Cardiolipin Biosynthesis CL(i-14:0/a-13:0/i-16:0/i-18:0)[rac] (SMP0409696)

Organism: Mus musculus
Category: Metabolite Pathway / Metabolic

Summary:
Cardiolipin (CL) is an important component of the inner mitochondrial membrane where it constitutes about 20% of the total lipid composition. It is essential for the optimal function of numerous enzymes that are involved in mitochondrial energy metabolism (Wikipedia). Cardiolipin biosynthesis occurs mainly in the mitochondria, but there also exists an alternative synthesis route for CDP-diacylglycerol that takes place in the endoplasmic reticulum. This second route may supplement this pathway. All membrane-localized enzymes are coloured dark green in the image. First, dihydroxyacetone phosphate (or glycerone phosphate) from glycolysis is used by the cytosolic enzyme glycerol-3-phosphate dehydrogenase [NAD(+)] to synthesize sn-glycerol 3-phosphate. Second, the mitochondrial outer membrane enzyme glycerol-3-phosphate acyltransferase esterifies an acyl-group to the sn-1 position of sn-glycerol 3-phosphate to form 1-acyl-sn-glycerol 3-phosphate (lysophosphatidic acid or LPA). Third, the enzyme 1-acyl-sn-glycerol-3-phosphate acyltransferase converts LPA into phosphatidic acid (PA or 1,2-diacyl-sn-glycerol 3-phosphate) by esterifying an acyl-group to the sn-2 position of the glycerol backbone. PA is then transferred to the inner mitochondrial membrane to continue cardiolipin synthesis. Fourth, magnesium-dependent phosphatidate cytidylyltransferase catalyzes the conversion of PA into CDP-diacylglycerol. Fifth, CDP-diacylglycerol--glycerol-3-phosphate 3-phosphatidyltransferase synthesizes phosphatidylglycerophosphate (PGP). Sixth, phosphatidylglycerophosphatase and protein-tyrosine phosphatase dephosphorylates PGP to form phosphatidylglycerol (PG). Last, cardiolipin synthase catalyzes the synthesis of cardiolipin by transferring a phosphatidyl group from a second CDP-diacylglycerol to PG. It requires a divalent metal cation cofactor.

References:
PMID 3027100, PMID 3755721, PMID 3015943, PMID 1721057, PMID 16682971, PMID 16141072